Lactobacillus salivarius strain L28 (Tjmoutinho/Lactobacillus): Drug metabolism - cytochrome P450
Organism: Ligilactobacillus salivarius
3 reactions and 3 genes.
The model file names no subsystems; reactions are grouped by the subsystem or pathway that their identifiers have in BiGG, VMH, KEGG or MetaCyc, so a group may be only a fragment of its pathway.

1. 4-hydroxy-5-phenyltetrahydro-1,3-oxazin-2-one:NAD+ oxidoreductase (rxn11838_c), EC 1.1.1.1
   NAD + 4-Hydroxy-5-phenyltetrahydro-1,3-oxazin-2-one <=> NADH + H+ + 5-Phenyl-1,3-oxazinane-2,4-dione  (cytosol)
   Genes: 1624__SBML_DOTRSBML_DOT__peg_._1 or 1624__SBML_DOTRSBML_DOT__peg_._269 or 1624__SBML_DOTRSBML_DOT__peg_._428

2. alcophosphamide:NAD+ oxidoreductase (rxn11809_c), EC 1.1.1.1
   NADH + H+ + Aldophosphamide <=> NAD + Alcophosphamide  (cytosol)
   Genes: 1624__SBML_DOTRSBML_DOT__peg_._1 or 1624__SBML_DOTRSBML_DOT__peg_._269 or 1624__SBML_DOTRSBML_DOT__peg_._428

3. 2-phenyl-1,3-propanediol monocarbamate:NAD+ oxidoreductase (rxn11834_c), EC 1.1.1.1
   NAD + 2-Phenyl-1,3-propanediol monocarbamate <=> NADH + H+ + 3-Carbamoyl-2-phenylpropionaldehyde  (cytosol)
   Genes: 1624__SBML_DOTRSBML_DOT__peg_._1 or 1624__SBML_DOTRSBML_DOT__peg_._269 or 1624__SBML_DOTRSBML_DOT__peg_._428